Central Metabolism in an organism or community that the file does not name
Subsystem of GCF_009874135.1 (pascalaldo/bigg_models_data), a genome-scale metabolic model of an organism or community that the file does not name. It holds 5 reactions and 4 genes.
The model file names no subsystems; reactions are grouped by the subsystem or pathway that their identifiers have in BiGG, VMH, KEGG or MetaCyc, so a group may be only a fragment of its pathway.

reaction | equation | compartment | EC | gene rule | PMID
1,3-propanediol dehydrogenase | 3-Hydroxypropanal + H+ + NADH <-> 1,3-Propanediol + NAD+ | cytosol | 1.1.1.202 | CLOINNGCF_009874135_05530 | -
Inositol 2-dehydrogenase | Myo-Inositol + NAD+ -> 2-Inosose + H+ + NADH | cytosol | 1.1.1.18 | CLOINNGCF_009874135_11590 | -
3-oxoacid CoA-transferase (Succinyl-CoA: acetoacetate) | Acetoacetate + Succinyl-CoA <-> Acetoacetyl-CoA + Succinate | cytosol | 2.8.3.5 | - | -
Fumarate reductase / succinate dehydrogenase (irreversible) (periplasmic, membrane potential dissipating) | 2 H+ [periplasm] + Menaquinone 8 [cytosol] + Succinate [cytosol] -> Fumarate [cytosol] + 2 H+ [cytosol] + Menaquinol 8 [cytosol] | several | - | CLOINNGCF_009874135_08620 | -
Pyruvate,phosphate dikinase. | ATP + Phosphate + Pyruvate -> AMP + H+ + Phosphoenolpyruvate + Diphosphate | cytosol | 2.7.9.1 | CLOINNGCF_009874135_12410 | -

Genes: CLOINNGCF_009874135_05530, CLOINNGCF_009874135_08620, CLOINNGCF_009874135_11590, CLOINNGCF_009874135_12410